Ubiquinone and other terpenoid-quinone biosynthesis - Helicobacter pylori 2018
KEGG pathway hpw00130
Organism: Helicobacter pylori 2018 (Prokaryotes > Bacteria > Campylobacterota > Helicobacter)
Derived from the reference map by orthology, which does not show that the pathway is active here.
Class: Metabolism > Metabolism of cofactors and vitamins

Ubiquinone (UQ), also called coenzyme Q, and plastoquinone (PQ) are electron carriers in oxidative phosphorylation and photosynthesis, respectively. The quinoid nucleus of ubiquinone is derived from the shikimate pathway; 4-hydroxybenzoate is directly formed from chorismate in bacteria, while it can be formed from either chorismate or tyrosine in yeast. The following biosynthesis of terpenoid moiety involves reactions of prenylation, decarboxylation, and three hydroxylations alternating with three methylations. The order of these reactions are somewhat different between bacteria and yeast. Phylloquinone (vitamin K1), menaquinone (vitamin K2), and tocopherol (vitamin E) are fat-soluble vitamins. Phylloquinone is a compound present in all photosynthetic plants serving as a cofactor for photosystem I-mediated electron transport. Menaquinone is an obligatory component of the electron-transfer pathway in bacteria.

Menaquinone biosynthesis, modified futalosine pathway (module M00931, complete in this genome):
(1) Chorismate => 3-[(1-Carboxyvinyl)oxy]benzoate. Chorismate <=> 3-[(1-Carboxyvinyl)oxy]benzoate + H2O (R10666, EC 4.2.1.151). Catalysed by chorismate dehydratase: hp2018_0762.
(2) 3-[(1-Carboxyvinyl)oxy]benzoate => 6-Amino-6-deoxyfutalosine. S-Adenosyl-L-methionine + 3-[(1-Carboxyvinyl)oxy]benzoate + H2O <=> 6-Amino-6-deoxyfutalosine + L-Methionine + HCO3- (R10667, EC 2.5.1.120). Catalysed by aminodeoxyfutalosine synthase: hp2018_0645.
(3) 6-Amino-6-deoxyfutalosine => Dehypoxanthine futalosine. 6-Amino-6-deoxyfutalosine + H2O <=> Dehypoxanthine futalosine + Adenine (R10668, EC 3.2.2.30). Catalysed by adenosylhomocysteine/aminodeoxyfutalosine nucleosidase: hp2018_0098.
(4) Dehypoxanthine futalosine => Cyclic dehypoxanthine futalosine. Dehypoxanthine futalosine + S-Adenosyl-L-methionine <=> Cyclic dehypoxanthine futalosine + 5'-Deoxyadenosine + L-Methionine (R08588, EC 1.21.98.1). Catalysed by cyclic dehypoxanthinyl futalosine synthase: hp2018_0647.
(5) Cyclic dehypoxanthine futalosine => 1,4-Dihydroxy-6-naphthoate. Cyclic dehypoxanthine futalosine <=> 1,4-Dihydroxy-6-naphthoate + Glycerone (R08589, EC 4.1.99.29). Catalysed by 5,8-dihydroxy-2-naphthoate synthase: hp2018_0160.

Further reactions:
- 4-Hydroxybenzoate + all-trans-Polyprenyl diphosphate => 4-Hydroxy-3-polyprenylbenzoate. all-trans-Polyprenyl diphosphate + 4-Hydroxybenzoate <=> 4-Hydroxy-3-polyprenylbenzoate + Diphosphate (R05000, EC 2.5.1.39). Catalysed by 4-hydroxybenzoate polyprenyltransferase: hp2018_1324.
- 2-Methoxy-6-all-trans-polyprenyl-1,4-benzoquinol => 5-Methoxy-2-methyl-3-(all-trans-polyprenyl)benzene-1,4-diol. S-Adenosyl-L-methionine + 2-Methoxy-6-all-trans-polyprenyl-1,4-benzoquinol <=> S-Adenosyl-L-homocysteine + 5-Methoxy-2-methyl-3-(all-trans-polyprenyl)benzene-1,4-diol (R09737, EC 2.1.1.201). Catalysed by demethylmenaquinone methyltransferase / 2-methoxy-6-polyprenyl-1,4-benzoquinol methylase: ubiE (hp2018_1419).
- Demethylmenaquinol => Menaquinol. Demethylmenaquinol + S-Adenosyl-L-methionine <=> Menaquinol + S-Adenosyl-L-homocysteine (R09736, EC 2.1.1.163). Catalysed by demethylmenaquinone methyltransferase / 2-methoxy-6-polyprenyl-1,4-benzoquinol methylase: ubiE.
- 4-Hydroxy-3-polyprenylbenzoate => 2-Polyprenylphenol. 2-Polyprenylphenol + CO2 <=> 4-Hydroxy-3-polyprenylbenzoate (R04985, EC 4.1.1.98). Catalysed by 4-hydroxy-3-polyprenylbenzoate decarboxylase: ubiD (hp2018_1014); flavin prenyltransferase: ubiX (hp2018_1412).
- 6-Amino-6-deoxyfutalosine => Futalosine. 6-Amino-6-deoxyfutalosine + H2O <=> Futalosine + Ammonia (R10695, EC 3.5.4.40). Catalysed by aminodeoxyfutalosine deaminase: hp2018_0277.
- 2-Polyprenyl-6-methoxy-1,4-benzoquinone + S-Adenosyl-L-methionine <=> 2-Polyprenyl-3-methyl-6-methoxy-1,4-benzoquinone + S-Adenosyl-L-homocysteine (R08774). Catalysed by demethylmenaquinone methyltransferase / 2-methoxy-6-polyprenyl-1,4-benzoquinol methylase: ubiE.

Compounds on the reference map, across all species:
L-Tyrosine; 4-Hydroxybenzoate; p-Coumaroyl-CoA; Chorismate; Geranyl diphosphate; Geranylgeranyl diphosphate; Ubiquinol; trans-Cinnamate; Homogentisate; 4-Coumarate; Menaquinone; Isochorismate; 3-(4-Hydroxyphenyl)pyruvate; Phylloquinone; alpha-Tocopherol; gamma-Tocopherol; 2-Succinylbenzoate; 4-Hydroxybenzoyl-CoA; 2-Succinylbenzoyl-CoA; Phylloquinol; 1,4-Dihydroxy-2-naphthoate; (R)-3-(4-Hydroxyphenyl)lactate; 4-(beta-D-Glucosyloxy)benzoate; all-trans-Nonaprenyl diphosphate; Phytyl diphosphate; 2-Polyprenylphenol; (1R,6R)-6-Hydroxy-2-succinylcyclohexa-2,4-diene-1-carboxylate; Menaquinol; all-trans-Polyprenyl diphosphate; 4-Hydroxy-3-polyprenylbenzoate; Vitamin K1 epoxide; Spirodilactone; Geranylhydroquinone; 2-Phytyl-1,4-naphthoquinone; delta-Tocopherol; beta-Tocopherol; alpha-Tocotrienol; beta-Tocotrienol; gamma-Tocotrienol; delta-Tocotrienol; 1,4-Dihydroxy-2-naphthoyl-CoA; 2-Methyl-6-phytylquinol; 2,3-Dimethyl-5-phytylquinol; 2-Succinyl-5-enolpyruvyl-6-hydroxy-3-cyclohexene-1-carboxylate; Plastoquinol-9; Futalosine; Dehypoxanthine futalosine; Cyclic dehypoxanthine futalosine; 1,4-Dihydroxy-6-naphthoate; Shikonin; 2-Polyprenyl-6-hydroxyphenol; 2-Polyprenyl-6-methoxyphenol; 3,4-Dihydroxy-5-polyprenylbenzoate; 3-Methoxy-4-hydroxy-5-polyprenylbenzoate; 2-Methyl-6-solanyl-1,4-benzoquinol; Geranyl-hydroxybenzoate; 3''-Hydroxy-geranylhydroquinone; Deoxyshikonin; Dihydroechinofuran; Dihydroshikonofuran; Demethylmenaquinol; 2-Methoxy-6-all-trans-polyprenyl-1,4-benzoquinol; 5-Methoxy-2-methyl-3-(all-trans-polyprenyl)benzene-1,4-diol; 2,3-Epoxymenaquinone; 6-Geranylgeranyl-2-methylbenzene-1,4-diol; 6-Geranylgeranyl-2,3-dimethylbenzene-1,4-diol; 3-[(1-Carboxyvinyl)oxy]benzoate; 6-Amino-6-deoxyfutalosine; Demethylphylloquinol; 3-Demethylubiquinol; 2-Carboxy-1,4-naphthoquinone

Modules complete in this genome:
- Menaquinone biosynthesis, modified futalosine pathway (M00931)

Related pathways:
- Oxidative phosphorylation; Phenylalanine, tyrosine and tryptophan biosynthesis; Terpenoid backbone biosynthesis
